One subsystem of AGORA2 Prevotella timonensis CRIS 5C B1, a genome-scale metabolic model of Prevotella timonensis CRIS 5C B1, version 2.01: 6 reactions and 7 genes.
Reactions are grouped by the subsystem they have in other AGORA2 strains.

1. Thiamin Pyrophosphokinase (Ec 2.7.6.2)
   ATP + Thiamin -> AMP + proton + Thiamine diphosphate  (cytoplasm)
   Genes: g.2933.peg.1026

2. thiaminase, EC 3.5.99.2
   Water + Thiamin -> 4-Amino-5-hydroxymethyl-2-methylpyrimidine + 4-Methyl-5-(2-hydroxyethyl)-thiazole + proton  (cytoplasm)
   Genes: g.2933.peg.2312 or g.2933.peg.2303

3. hydroxymethylpyrimidine kinase (ATP), EC 2.7.1.49
   4-Amino-5-hydroxymethyl-2-methylpyrimidine + ATP -> 4-Amino-2-methyl-5-phosphomethylpyrimidine + ADP + proton  (cytoplasm)
   Genes: 679189.3.peg.647

4. phosphomethylpyrimidine kinase, EC 2.7.4.7
   4-Amino-2-methyl-5-phosphomethylpyrimidine + ATP -> 2-Methyl-4-amino-5-hydroxymethylpyrimidine diphosphate + ADP  (cytoplasm)
   Genes: 679189.3.647_18.peg

5. thiamine-phosphate diphosphorylase, EC 2.5.1.3
   2-Methyl-4-amino-5-hydroxymethylpyrimidine diphosphate + 4-Methyl-5-(2-phosphoethyl)-thiazole + proton -> Diphosphate + Thiamin monophosphate  (cytoplasm)
   Genes: 679189.3.peg.1898

6. thiamine-phosphate kinase, EC 2.7.4.16
   ATP + Thiamin monophosphate -> ADP + Thiamine diphosphate  (cytoplasm)
   Genes: g.2933.peg.2170

Subsystem: Thiamine metabolism